KBase model GCF_000208385.1: Starch and sucrose metabolism
Organism: Parasphaerochaeta coccoides DSM 17374
13 reactions and 12 genes.
The model file names no subsystems; reactions are grouped by the subsystem or pathway that their identifiers have in BiGG, VMH, KEGG or MetaCyc, so a group may be only a fragment of its pathway.

1. alpha,alpha-Trehalose:orthophosphate beta-D-glucosyltransferase, EC 2.4.1.64
   Phosphate + TRHL <=> D-Glucose + beta-D-Glucose 1-phosphate  (cytosol)
   Genes: SPICO_RS07845

2. Amylomaltase (maltotetraose), EC 2.4.1.25, 2.4.1.8, 3.2.1.20
   Maltose + Maltotetraose <=> D-Glucose + Maltopentaose  (cytosol)
   Genes: SPICO_RS08150 and SPICO_RS02230

3. Maltose:phosphate 1-beta-D-glucosyltransferase, EC 2.4.1.8
   Phosphate + Maltose <=> D-Glucose + beta-D-Glucose 1-phosphate  (cytosol)
   Genes: SPICO_RS07845

4. Amylomaltase (maltopentaose), EC 2.4.1.25, 2.4.1.8, 3.2.1.20
   Maltose + Maltopentaose <=> D-Glucose + Maltohexaose  (cytosol)
   Genes: SPICO_RS08150 and SPICO_RS02230

5. Amylomaltase (maltotriose), EC 2.4.1.25, 2.4.1.8, 3.2.1.20
   Maltose + Amylotriose <=> D-Glucose + Maltotetraose  (cytosol)
   Genes: SPICO_RS08150 and SPICO_RS02230

6. Maltodextrin glucosidase (maltotriose), EC 2.4.1.8, 3.2.1.20
   H2O + Amylotriose <=> D-Glucose + Maltose  (cytosol)
   Genes: SPICO_RS03945

7. alpha,alpha-Trehalose glucohydrolase, EC 3.2.1.28
   H2O + TRHL <=> 2 D-Glucose  (cytosol)
   Genes: SPICO_RS09445

8. maltose glucohydrolase, EC 3.2.1.20
   H2O + Maltose => 2 D-Glucose  (cytosol)
   Genes: SPICO_RS03945 or SPICO_RS05480

9. beta-D-Glucose 1-phosphate 1,6-phosphomutase, EC 5.4.2.6
   beta-D-Glucose 1-phosphate <=> beta-D-Glucose 6-phosphate  (cytosol)
   Genes: SPICO_RS07840

10. cellobiose glucohydrolase, EC 3.2.1.21
   H2O + CELB => 2 beta-D-Glucose  (cytosol)
   Genes: SPICO_RS03680 and SPICO_RS03955 and SPICO_RS03815

11. cellobiose glucohydrolase, EC 3.2.1.21, 3.2.1.74
   H2O + CELB => 2 D-Glucose  (cytosol)
   Genes: SPICO_RS03680 and SPICO_RS03955 and SPICO_RS03815

12. sucrose:phosphate alpha-D-glucosyltransferase, EC 2.4.1.7
   Phosphate + Sucrose <=> D-Fructose + Glucose-1-phosphate  (cytosol)
   Genes: SPICO_RS02510

13. ATP:alpha-D-glucose-1-phosphate adenylyltransferase, EC 2.7.7.27
   ATP + Glucose-1-phosphate <=> PPi + ADPglucose  (cytosol)
   Genes: SPICO_RS04830

Genes: SPICO_RS03945, SPICO_RS05480, SPICO_RS08150, SPICO_RS02230, SPICO_RS04830, SPICO_RS07845, SPICO_RS03680, SPICO_RS03955, SPICO_RS03815, SPICO_RS07840, SPICO_RS09445, SPICO_RS02510